1951976.0 (lanl/friendlyNets): Phenylalanine, tyrosine and tryptophan biosynthesis
Organism: Lachnospiraceae bacterium UBA1683
18 reactions and 18 genes.
The model file names no subsystems; reactions are grouped by the subsystem or pathway that their identifiers have in BiGG, VMH, KEGG or MetaCyc, so a group may be only a fragment of its pathway.

1. ATP:shikimate 3-phosphotransferase, EC 2.7.1.71
   Shikimate + ATP => 3-phosphoshikimate + ADP + H+  (cytosol)
   Genes: MCX4267946.1 or MCX4268773.1

2. Phosphoenolpyruvate:3-phosphoshikimate 5-O-(1-carboxyvinyl)-transferase, EC 2.5.1.19
   Phosphoenolpyruvate + 3-phosphoshikimate <=> Phosphate + 5-O--1-Carboxyvinyl-3-phosphoshikimate  (cytosol)
   Genes: MCX4269198.1

3. 5-O-(1-Carboxyvinyl)-3-phosphoshikimate phosphate-lyase (chorismate-forming), EC 4.2.3.5
   5-O--1-Carboxyvinyl-3-phosphoshikimate => Phosphate + Chorismate  (cytosol)
   Genes: MCX4269524.1

4. Chorismate pyruvate-lyase (amino-accepting), EC 4.1.3.27
   Chorismate + L-Glutamine => Anthranilate + Pyruvate + L-Glutamate + H+  (cytosol)
   Genes: MCX4267904.1 and MCX4267903.1

5. N-(5-Phospho-D-ribosyl)anthranilate:pyrophosphate phosphoribosyl-transferase, EC 2.4.2.18
   Anthranilate + PRPP => PPi + H+ + N-5-phosphoribosyl-anthranilate  (cytosol)
   Genes: MCX4267902.1

6. N-(5-Phospho-beta-D-ribosyl)anthranilate ketol-isomerase, EC 5.3.1.24
   N-5-phosphoribosyl-anthranilate <=> 1-(2-carboxyphenylamino)-1-deoxyribulose 5-phosphate  (cytosol)
   Genes: MCX4267900.1

7. 1-(2-Carboxyphenylamino)-1-deoxy-D-ribulose-5-phosphate carboxy-lyase(cyclizing), EC 4.1.1.48
   H+ + 1-(2-carboxyphenylamino)-1-deoxyribulose 5-phosphate => H2O + CO2 + Indoleglycerol phosphate  (cytosol)
   Genes: MCX4267901.1

8. (1S,2R)-1-C-(indol-3-yl)glycerol 3-phosphate D-glyceraldehyde-3-phosphate-lyase, EC 4.1.2.8, 4.2.1.20
   Indoleglycerol phosphate <=> Glyceraldehyde3-phosphate + indol  (cytosol)
   Genes: MCX4267899.1 and MCX4267898.1

9. L-serine hydro-lyase (adding indole; L-tryptophan-forming), EC 4.2.1.122, 4.2.1.20
   L-Serine + indol => L-Tryptophan + H2O  (cytosol)
   Genes: MCX4267899.1 and MCX4267898.1

10. Chorismate pyruvatemutase, EC 5.4.99.5
   Chorismate => Prephenate  (cytosol)
   Genes: MCX4269097.1 or MCX4269097.1

11. Prephenate:NAD+ oxidoreductase(decarboxylating), EC 1.3.1.12
   Prephenate + NAD => p-hydroxyphenylpyruvate + NADH + CO2  (cytosol)
   Genes: MCX4269198.1 or MCX4269199.1

12. Prephenate:NADP+ oxidoreductase(decarboxylating), EC 1.3.1.13
   NADP + Prephenate => NADPH + CO2 + p-hydroxyphenylpyruvate  (cytosol)
   Genes: MCX4269199.1

13. prephenate hydro-lyase (decarboxylating; phenylpyruvate-forming), EC 4.2.1.51, 4.2.1.91
   H+ + Prephenate => Phenylpyruvate + H2O + CO2  (cytosol)
   Genes: MCX4269097.1 or MCX4269097.1

14. chorismate pyruvate-lyase (amino-accepting; anthranilate-forming), EC 4.1.3.27
   NH3 + Chorismate => H2O + Pyruvate + H+ + Anthranilate  (cytosol)
   Genes: MCX4267904.1 and MCX4267903.1

15. Shikimate:NADP+ 3-oxidoreductase, EC 1.1.1.25, 1.1.1.282
   NADP + Shikimate <=> 3-Dehydroshikimate + NADPH + H+  (cytosol)
   Genes: MCX4268772.1

16. Phosphoenolpyruvate:D-erythrose-4-phosphate C-(1-carboxyvinyl)transferase (phosphate hydrolysing, 2-carboxy-2-oxoethyl-forming), EC 2.5.1.54, 4.1.2.15
   H2O + Phosphoenolpyruvate + D-Erythrose4-phosphate => Phosphate + DAHP  (cytosol)
   Genes: MCX4269481.1 or MCX4268198.1

17. 2-Dehydro-3-deoxy-D-arabino-heptonate 7-phosphate phosphate-lyase (cyclyzing), EC 4.2.3.4
   DAHP => 5-Dehydroquinate + Phosphate  (cytosol)
   Genes: MCX4268207.1

18. 3-Dehydroquinate hydro-lyase, EC 4.2.1.10
   5-Dehydroquinate => H2O + 3-Dehydroshikimate  (cytosol)
   Genes: MCX4268694.1